A KEGG organism pathway
Organism: Streptomyces sp. Mg1 (Prokaryotes > Bacteria > Actinomycetota > Streptomyces)
Derived from the reference map by orthology, which does not show that the pathway is active here.

[Reaction sequence 1]
Step 1: Pyruvate => (S)-2-Acetolactate. (S)-2-Acetolactate + CO2 <=> 2 Pyruvate (R00226, EC 2.2.1.6). Catalysed by acetolactate synthase I/II/III large subunit: M444_13265, M444_24270, M444_34475, M444_37745, M444_37925; acetolactate synthase I/III small subunit: M444_24275.
Step 2: (S)-2-Acetolactate <=> 3-Hydroxy-3-methyl-2-oxobutanoic acid (R05071, EC 1.1.1.86). Catalysed by ketol-acid reductoisomerase: M444_24280.
Step 3: 3-Hydroxy-3-methyl-2-oxobutanoic acid => (R)-2,3-Dihydroxy-3-methylbutanoate. (R)-2,3-Dihydroxy-3-methylbutanoate + NADP+ <=> 3-Hydroxy-3-methyl-2-oxobutanoic acid + NADPH + H+ (R04440, EC 1.1.1.86). Catalysed by ketol-acid reductoisomerase: M444_24280.
- Alternative to steps 2-3: (S)-2-Acetolactate => (R)-2,3-Dihydroxy-3-methylbutanoate. (R)-2,3-Dihydroxy-3-methylbutanoate + NADP+ <=> (S)-2-Acetolactate + NADPH + H+ (R04439, EC 1.1.1.86). Catalysed by ketol-acid reductoisomerase: M444_24280.
Step 4: (R)-2,3-Dihydroxy-3-methylbutanoate => 3-Methyl-2-oxobutanoic acid. (R)-2,3-Dihydroxy-3-methylbutanoate <=> 3-Methyl-2-oxobutanoic acid + H2O (R04441, EC 4.2.1.9). Catalysed by dihydroxy-acid dehydratase: M444_19835.
Step 5: 3-Methyl-2-oxobutanoic acid <=> L-Valine. L-Valine + 2-Oxoglutarate <=> 3-Methyl-2-oxobutanoic acid + L-Glutamate (R01214, EC 2.6.1.42). Catalysed by branched-chain amino acid aminotransferase: M444_08070, M444_24355.
Step 6: New starting compound: 2-Oxobutanoate => (S)-2-Aceto-2-hydroxybutanoate. Pyruvate + 2-Oxobutanoate <=> (S)-2-Aceto-2-hydroxybutanoate + CO2 (R08648, EC 2.2.1.6). Catalysed by acetolactate synthase I/II/III large subunit: M444_13265, M444_24270, M444_34475, M444_37745, M444_37925; acetolactate synthase I/III small subunit: M444_24275.
Step 7: (S)-2-Aceto-2-hydroxybutanoate <=> (R)-3-Hydroxy-3-methyl-2-oxopentanoate (R05069, EC 1.1.1.86). Catalysed by ketol-acid reductoisomerase: M444_24280.
Step 8: (R)-3-Hydroxy-3-methyl-2-oxopentanoate => (R)-2,3-Dihydroxy-3-methylpentanoate. (R)-2,3-Dihydroxy-3-methylpentanoate + NADP+ <=> (R)-3-Hydroxy-3-methyl-2-oxopentanoate + NADPH + H+ (R05068, EC 1.1.1.86). Catalysed by ketol-acid reductoisomerase: M444_24280.
Step 9: (R)-2,3-Dihydroxy-3-methylpentanoate => (S)-3-Methyl-2-oxopentanoic acid. (R)-2,3-Dihydroxy-3-methylpentanoate <=> (S)-3-Methyl-2-oxopentanoic acid + H2O (R05070, EC 4.2.1.9). Catalysed by dihydroxy-acid dehydratase: M444_19835.
Step 10: (S)-3-Methyl-2-oxopentanoic acid <=> L-Isoleucine. L-Isoleucine + 2-Oxoglutarate <=> (S)-3-Methyl-2-oxopentanoic acid + L-Glutamate (R02199, EC 2.6.1.42). Catalysed by branched-chain amino acid aminotransferase: M444_08070, M444_24355.

[Reaction sequence 2]
Step 1: L-Aspartate => 4-Phospho-L-aspartate. ATP + L-Aspartate <=> ADP + 4-Phospho-L-aspartate (R00480, EC 2.7.2.4). Catalysed by aspartate kinase: M444_19005.
Step 2: 4-Phospho-L-aspartate => L-Aspartate 4-semialdehyde. L-Aspartate 4-semialdehyde + Orthophosphate + NADP+ <=> 4-Phospho-L-aspartate + NADPH + H+ (R02291, EC 1.2.1.11). Catalysed by aspartate-semialdehyde dehydrogenase: M444_12930, M444_19010.
Step 3: L-Aspartate 4-semialdehyde => (2S,4S)-4-Hydroxy-2,3,4,5-tetrahydrodipicolinate. L-Aspartate 4-semialdehyde + Pyruvate <=> (2S,4S)-4-Hydroxy-2,3,4,5-tetrahydrodipicolinate + H2O (R10147, EC 4.3.3.7). Catalysed by 4-hydroxy-tetrahydrodipicolinate synthase: M444_15760, M444_25320, M444_30640.
Step 4: (2S,4S)-4-Hydroxy-2,3,4,5-tetrahydrodipicolinate => 2,3,4,5-Tetrahydrodipicolinate. 2,3,4,5-Tetrahydrodipicolinate + NAD+ + H2O <=> (2S,4S)-4-Hydroxy-2,3,4,5-tetrahydrodipicolinate + NADH + H+ (R04198, EC 1.17.1.8). Catalysed by 4-hydroxy-tetrahydrodipicolinate reductase: M444_25295. Alternatively: 2,3,4,5-Tetrahydrodipicolinate + NADP+ + H2O <=> (2S,4S)-4-Hydroxy-2,3,4,5-tetrahydrodipicolinate + NADPH + H+ (R04199, EC 1.17.1.8). Catalysed by 4-hydroxy-tetrahydrodipicolinate reductase: M444_25295.
Step 5: 2,3,4,5-Tetrahydrodipicolinate => N-Succinyl-2-L-amino-6-oxoheptanedioate. Succinyl-CoA + 2,3,4,5-Tetrahydrodipicolinate + H2O <=> CoA + N-Succinyl-2-L-amino-6-oxoheptanedioate (R04365, EC 2.3.1.117). Catalysed by 2,3,4,5-tetrahydropyridine-2,6-dicarboxylate N-succinyltransferase: M444_09770.
Step 6: N-Succinyl-2-L-amino-6-oxoheptanedioate => N-Succinyl-LL-2,6-diaminoheptanedioate. N-Succinyl-LL-2,6-diaminoheptanedioate + 2-Oxoglutarate <=> N-Succinyl-2-L-amino-6-oxoheptanedioate + L-Glutamate (R04475, EC 2.6.1.17). Catalysed by acetylornithine/N-succinyldiaminopimelate aminotransferase: M444_08285; N-succinyldiaminopimelate aminotransferase: M444_18800, M444_35970.
Step 7: N-Succinyl-LL-2,6-diaminoheptanedioate => LL-2,6-Diaminoheptanedioate. N-Succinyl-LL-2,6-diaminoheptanedioate + H2O <=> Succinate + LL-2,6-Diaminoheptanedioate (R02734, EC 3.5.1.18). Catalysed by succinyl-diaminopimelate desuccinylase: M444_22475.
Step 8: LL-2,6-Diaminoheptanedioate <=> meso-2,6-Diaminoheptanedioate (R02735, EC 5.1.1.7). Catalysed by diaminopimelate epimerase: M444_25565.
Step 9: meso-2,6-Diaminoheptanedioate => L-Lysine. meso-2,6-Diaminoheptanedioate <=> L-Lysine + CO2 (R00451, EC 4.1.1.20). Catalysed by diaminopimelate decarboxylase: M444_14465, M444_23450, M444_30135.

[Reaction sequence 3]
Step 1: 5-Phospho-alpha-D-ribose 1-diphosphate => 1-(5-Phospho-D-ribosyl)-ATP. 1-(5-Phospho-D-ribosyl)-ATP + Diphosphate <=> ATP + 5-Phospho-alpha-D-ribose 1-diphosphate (R01071, EC 2.4.2.17). Catalysed by ATP phosphoribosyltransferase: M444_07350, M444_23735.
Step 2: 1-(5-Phospho-D-ribosyl)-ATP => Phosphoribosyl-AMP. 1-(5-Phospho-D-ribosyl)-ATP + H2O <=> Phosphoribosyl-AMP + Diphosphate (R04035, EC 3.6.1.31). Catalysed by phosphoribosyl-ATP pyrophosphohydrolase: hisE (M444_07355).
Step 3: Phosphoribosyl-AMP => 5-(5-Phospho-D-ribosylaminoformimino)-1-(5-phosphoribosyl)-imidazole-4-carboxamide. Phosphoribosyl-AMP + H2O <=> 5-(5-Phospho-D-ribosylaminoformimino)-1-(5-phosphoribosyl)-imidazole-4-carboxamide (R04037, EC 3.5.4.19). Catalysed by phosphoribosyl-AMP cyclohydrolase: M444_10475.
Step 4: 5-(5-Phospho-D-ribosylaminoformimino)-1-(5-phosphoribosyl)-imidazole-4-carboxamide <=> N-(5'-Phospho-D-1'-ribulosylformimino)-5-amino-1-(5''-phospho-D-ribosyl)-4-imidazolecarboxamide (R04640, EC 5.3.1.16). Catalysed by phosphoribosyl isomerase A: M444_10495.
Step 5: N-(5'-Phospho-D-1'-ribulosylformimino)-5-amino-1-(5''-phospho-D-ribosyl)-4-imidazolecarboxamide => D-erythro-1-(Imidazol-4-yl)glycerol 3-phosphate. N-(5'-Phospho-D-1'-ribulosylformimino)-5-amino-1-(5''-phospho-D-ribosyl)-4-imidazolecarboxamide + L-Glutamine <=> D-erythro-1-(Imidazol-4-yl)glycerol 3-phosphate + 1-(5'-Phosphoribosyl)-5-amino-4-imidazolecarboxamide + L-Glutamate (R04558, EC 4.3.2.10). Catalysed by imidazole glycerol-phosphate synthase subunit HisF: M444_10485; imidazole glycerol-phosphate synthase subunit HisH: M444_10500.
Step 6: D-erythro-1-(Imidazol-4-yl)glycerol 3-phosphate => 3-(Imidazol-4-yl)-2-oxopropyl phosphate. D-erythro-1-(Imidazol-4-yl)glycerol 3-phosphate <=> 3-(Imidazol-4-yl)-2-oxopropyl phosphate + H2O (R03457, EC 4.2.1.19). Catalysed by imidazoleglycerol-phosphate dehydratase: M444_10510.
Step 7: 3-(Imidazol-4-yl)-2-oxopropyl phosphate => L-Histidinol phosphate. L-Histidinol phosphate + 2-Oxoglutarate <=> 3-(Imidazol-4-yl)-2-oxopropyl phosphate + L-Glutamate (R03243, EC 2.6.1.9). Catalysed by histidinol-phosphate aminotransferase: M444_09670, M444_10515, M444_17545.
Step 8: L-Histidinol phosphate => L-Histidinol. L-Histidinol phosphate + H2O <=> L-Histidinol + Orthophosphate (R03013, EC 3.1.3.15). Catalysed by histidinol-phosphatase: M444_22860.
Step 9: L-Histidinol => L-Histidinal. L-Histidinol + NAD+ <=> L-Histidinal + NADH + H+ (R03012, EC 1.1.1.23). Catalysed by histidinol dehydrogenase: M444_10520.
Step 10: L-Histidinal => L-Histidine. L-Histidinal + H2O + NAD+ <=> L-Histidine + NADH + H+ (R01163, EC 1.1.1.23). Catalysed by histidinol dehydrogenase: M444_10520.

[Reaction sequence 4]
Step 1: Glycerone phosphate <=> D-Glyceraldehyde 3-phosphate. D-Glyceraldehyde 3-phosphate <=> Glycerone phosphate (R01015, EC 5.3.1.1). Catalysed by triosephosphate isomerase (TIM): M444_09915.
Step 2: D-Glyceraldehyde 3-phosphate <=> 3-Phospho-D-glyceroyl phosphate. D-Glyceraldehyde 3-phosphate + Orthophosphate + NAD+ <=> 3-Phospho-D-glyceroyl phosphate + NADH + H+ (R01061, EC 1.2.1.12). Catalysed by glyceraldehyde 3-phosphate dehydrogenase (phosphorylating): M444_09925, M444_27830, M444_32480.
Step 3: 3-Phospho-D-glyceroyl phosphate <=> 3-Phospho-D-glycerate. ATP + 3-Phospho-D-glycerate <=> ADP + 3-Phospho-D-glyceroyl phosphate (R01512, EC 2.7.2.3). Catalysed by phosphoglycerate kinase: pgk (M444_09920).
Step 4: 3-Phospho-D-glycerate <=> 2-Phospho-D-glycerate. 2-Phospho-D-glycerate <=> 3-Phospho-D-glycerate (R01518, EC 5.4.2.11). Catalysed by 2,3-bisphosphoglycerate-dependent phosphoglycerate mutase: M444_16405; 2,3-bisphosphoglycerate-dependent phosphoglycerate mutase: M444_29760.
Step 5: 2-Phospho-D-glycerate <=> Phosphoenolpyruvate. 2-Phospho-D-glycerate <=> Phosphoenolpyruvate + H2O (R00658, EC 4.2.1.11). Catalysed by enolase 1/2/3: eno (M444_14555).
Step 6: Phosphoenolpyruvate => Pyruvate. ATP + Pyruvate <=> ADP + Phosphoenolpyruvate (R00200, EC 2.7.1.40). Catalysed by pyruvate kinase: M444_10180, M444_23810.

[Reaction sequence 5]
Step 1: L-Aspartate => 4-Phospho-L-aspartate. Reaction R00480 (M444_19005), as in step 1 of reaction sequence 2.
Step 2: 4-Phospho-L-aspartate => L-Aspartate 4-semialdehyde. Reaction R02291 (M444_12930, M444_19010), as in step 2 of reaction sequence 2.
Step 3: L-Aspartate 4-semialdehyde => L-Homoserine. L-Homoserine + NAD+ <=> L-Aspartate 4-semialdehyde + NADH + H+ (R01773, EC 1.1.1.3). Catalysed by homoserine dehydrogenase: M444_23455. Alternatively: L-Homoserine + NADP+ <=> L-Aspartate 4-semialdehyde + NADPH + H+ (R01775, EC 1.1.1.3). Catalysed by homoserine dehydrogenase: M444_23455.
Step 4: L-Homoserine => O-Phospho-L-homoserine. ATP + L-Homoserine <=> ADP + O-Phospho-L-homoserine (R01771, EC 2.7.1.39). Catalysed by homoserine kinase: M444_23465.
Step 5: O-Phospho-L-homoserine => L-Threonine. O-Phospho-L-homoserine + H2O <=> L-Threonine + Orthophosphate (R01466, EC 4.2.3.1). Catalysed by threonine synthase: M444_16210, M444_22245, M444_23460.

[Reaction sequence 6]
Step 1: L-Glutamate => N-Acetyl-L-glutamate. Acetyl-CoA + L-Glutamate <=> CoA + N-Acetyl-L-glutamate (R00259, EC 2.3.1.1). Catalysed by amino-acid N-acetyltransferase: M444_19735; glutamate N-acetyltransferase / amino-acid N-acetyltransferase: M444_08295; N-acetylglutamate synthase: M444_22450.
Step 2: N-Acetyl-L-glutamate => N-Acetyl-L-glutamate 5-phosphate. ATP + N-Acetyl-L-glutamate <=> ADP + N-Acetyl-L-glutamate 5-phosphate (R02649, EC 2.7.2.8). Catalysed by acetylglutamate kinase: M444_08290.
Step 3: N-Acetyl-L-glutamate 5-phosphate => N-Acetyl-L-glutamate 5-semialdehyde. N-Acetyl-L-glutamate 5-semialdehyde + Orthophosphate + NADP+ <=> N-Acetyl-L-glutamate 5-phosphate + NADPH + H+ (R03443, EC 1.2.1.38). Catalysed by N-acetyl-gamma-glutamyl-phosphate reductase: M444_08300.
Step 4: N-Acetyl-L-glutamate 5-semialdehyde => N-Acetylornithine. N-Acetylornithine + 2-Oxoglutarate <=> N-Acetyl-L-glutamate 5-semialdehyde + L-Glutamate (R02283, EC 2.6.1.11). Catalysed by acetylornithine/N-succinyldiaminopimelate aminotransferase: M444_08285.
Step 5: N-Acetylornithine => L-Ornithine. N-Acetylornithine + L-Glutamate <=> L-Ornithine + N-Acetyl-L-glutamate (R02282, EC 2.3.1.35). Catalysed by glutamate N-acetyltransferase / amino-acid N-acetyltransferase: M444_08295.

[Reaction sequence 7]
Step 1: D-Fructose 6-phosphate + D-Glyceraldehyde 3-phosphate <=> D-Erythrose 4-phosphate + D-Xylulose 5-phosphate (R01067, EC 2.2.1.1). Catalysed by transketolase: M444_01730, M444_09875, M444_28255, M444_28260.
Step 2: D-Erythrose 4-phosphate + D-Fructose 6-phosphate <=> Sedoheptulose 7-phosphate + D-Glyceraldehyde 3-phosphate. Sedoheptulose 7-phosphate + D-Glyceraldehyde 3-phosphate <=> D-Erythrose 4-phosphate + D-Fructose 6-phosphate (R08575, EC 2.2.1.2). Catalysed by transaldolase: M444_09880.
Step 3: Sedoheptulose 7-phosphate + D-Glyceraldehyde 3-phosphate <=> D-Ribose 5-phosphate + D-Xylulose 5-phosphate (R01641, EC 2.2.1.1). Catalysed by transketolase: M444_01730, M444_09875, M444_28255, M444_28260.
Step 4: D-Xylulose 5-phosphate <=> D-Ribulose 5-phosphate. D-Ribulose 5-phosphate <=> D-Xylulose 5-phosphate (R01529, EC 5.1.3.1). Catalysed by ribulose-phosphate 3-epimerase: M444_07685.
Step 5: D-Ribulose 5-phosphate <=> D-Ribose 5-phosphate. D-Ribose 5-phosphate <=> D-Ribulose 5-phosphate (R01056, EC 5.3.1.6). Catalysed by ribose 5-phosphate isomerase B: M444_12865, M444_33775.

[Reaction sequence 8]
Step 1: 3-Phospho-D-glycerate <=> 3-Phosphonooxypyruvate. 3-Phospho-D-glycerate + NAD+ <=> 3-Phosphonooxypyruvate + NADH + H+ (R01513, EC 1.1.1.95). Catalysed by D-3-phosphoglycerate dehydrogenase / 2-oxoglutarate reductase: M444_24285.
Step 2: 3-Phosphonooxypyruvate <=> O-Phospho-L-serine. O-Phospho-L-serine + 2-Oxoglutarate <=> 3-Phosphonooxypyruvate + L-Glutamate (R04173, EC 2.6.1.52). Catalysed by phosphoserine aminotransferase: M444_15985.
Step 3: O-Phospho-L-serine => L-Serine. O-Phospho-L-serine + H2O <=> L-Serine + Orthophosphate (R00582, EC 3.1.3.3). Catalysed by phosphoserine phosphatase: M444_09415, M444_17625.

[Reaction sequence 9]
Step 1: Oxaloacetate + Acetyl-CoA => Citrate. Citrate + CoA <=> Acetyl-CoA + H2O + Oxaloacetate (R00351, EC 2.3.3.1). Catalysed by citrate synthase: M444_13215, M444_15930, M444_25770, M444_25775.
Step 2: Citrate => Isocitrate. Citrate <=> cis-Aconitate + H2O (R01325, EC 4.2.1.3). Catalysed by aconitate hydratase: acnA (M444_26405). Then: Isocitrate <=> cis-Aconitate + H2O (R01900, EC 4.2.1.3). Catalysed by aconitate hydratase: acnA. Alternatively: Citrate <=> Isocitrate (R01324, EC 4.2.1.3). Catalysed by aconitate hydratase: acnA.
Step 3: Isocitrate => 2-Oxoglutarate. Isocitrate + NADP+ <=> Oxalosuccinate + NADPH + H+ (R01899, EC 1.1.1.42). Catalysed by isocitrate dehydrogenase: M444_06935. Then: Oxalosuccinate <=> 2-Oxoglutarate + CO2 (R00268, EC 1.1.1.42). Catalysed by isocitrate dehydrogenase: M444_06935. Alternatively: Isocitrate + NADP+ <=> 2-Oxoglutarate + CO2 + NADPH + H+ (R00267, EC 1.1.1.42). Catalysed by isocitrate dehydrogenase: M444_06935.

[Reaction sequence 10]
Step 1: L-Glutamate => L-Glutamyl 5-phosphate. ATP + L-Glutamate <=> ADP + L-Glutamyl 5-phosphate (R00239, EC 2.7.2.11). Catalysed by glutamate 5-kinase: M444_12645, M444_23770.
Step 2: L-Glutamyl 5-phosphate => L-Glutamate 5-semialdehyde. L-Glutamate 5-semialdehyde + Orthophosphate + NADP+ <=> L-Glutamyl 5-phosphate + NADPH + H+ (R03313, EC 1.2.1.41). Catalysed by glutamate-5-semialdehyde dehydrogenase: M444_12635.
Step 3: L-Glutamate 5-semialdehyde => (S)-1-Pyrroline-5-carboxylate. L-Glutamate 5-semialdehyde <=> (S)-1-Pyrroline-5-carboxylate + H2O (R03314). Non-enzymatic.
Step 4: (S)-1-Pyrroline-5-carboxylate => L-Proline. L-Proline + NADP+ <=> (S)-1-Pyrroline-5-carboxylate + NADPH + H+ (R01251, EC 1.5.1.2). Catalysed by pyrroline-5-carboxylate reductase: M444_19865, M444_23775.

[Reaction sequence 11]
Step 1: Carbamoyl phosphate + L-Ornithine => L-Citrulline. Carbamoyl phosphate + L-Ornithine <=> Orthophosphate + L-Citrulline (R01398, EC 2.1.3.3). Catalysed by ornithine carbamoyltransferase: M444_26235.
Step 2: L-Citrulline + L-Aspartate => N-(L-Arginino)succinate. ATP + L-Citrulline + L-Aspartate <=> AMP + Diphosphate + N-(L-Arginino)succinate (R01954, EC 6.3.4.5). Catalysed by argininosuccinate synthase: M444_08260.
Step 3: N-(L-Arginino)succinate => L-Arginine + Fumarate. N-(L-Arginino)succinate <=> Fumarate + L-Arginine (R01086, EC 4.3.2.1). Catalysed by argininosuccinate lyase: M444_08255, M444_32685.

[Reaction sequence 12]
Step 1: L-Serine => O-Acetyl-L-serine. L-Serine + Acetyl-CoA <=> O-Acetyl-L-serine + CoA (R00586, EC 2.3.1.30). Catalysed by serine O-acetyltransferase: M444_37785.
Step 2: O-Acetyl-L-serine + Hydrogen sulfide => L-Cysteine. O-Acetyl-L-serine + Hydrogen sulfide <=> L-Cysteine + Acetate (R00897, EC 2.5.1.47). Catalysed by cysteine synthase: M444_06355, M444_37675, M444_37790.

[Reaction sequence 13]
Step 1: L-Serine + L-Homocysteine => L-Cystathionine. L-Serine + L-Homocysteine <=> L-Cystathionine + H2O (R01290, EC 4.2.1.22). Catalysed by cystathionine beta-synthase: M444_14480.
Step 2: L-Cystathionine => L-Cysteine. L-Cystathionine + H2O <=> L-Cysteine + Ammonia + 2-Oxobutanoate (R01001, EC 4.4.1.1). Catalysed by cystathionine gamma-lyase: M444_17605.

[Reaction sequence 14 (genes listed for only part of it)]
Step 1: L-Aspartate => 4-Phospho-L-aspartate. Reaction R00480 (M444_19005), as in step 1 of reaction sequence 2.
Step 2: 4-Phospho-L-aspartate => L-Aspartate 4-semialdehyde. Reaction R02291 (M444_12930, M444_19010), as in step 2 of reaction sequence 2.
Step 3: L-Aspartate 4-semialdehyde => L-Homoserine. Reaction R01773 (M444_23455), as in step 3 of reaction sequence 5. Alternatively: Reaction R01775 (M444_23455), as in step 3 of reaction sequence 5.
Step 4: L-Homoserine => O-Succinyl-L-homoserine. Reaction R01777. No gene is listed for this step.
Step 5: O-Succinyl-L-homoserine => L-Cystathionine. O-Succinyl-L-homoserine + L-Cysteine <=> L-Cystathionine + Succinate (R03260, EC 2.5.1.48). Catalysed by cystathionine gamma-synthase: M444_21730.
Step 6: From the product of step 3: L-Homoserine => O-Phospho-L-homoserine. Reaction R01771 (M444_23465), as in step 4 of reaction sequence 5.
Step 7: O-Phospho-L-homoserine => L-Cystathionine. Reaction R13363. No gene is listed for this step.
Step 8: L-Cystathionine => L-Homocysteine. Reaction R01286. No gene is listed for this step.
Step 9: L-Homocysteine => L-Methionine. 5-Methyltetrahydrofolate + L-Homocysteine <=> Tetrahydrofolate + L-Methionine (R00946, EC 2.1.1.13). Catalysed by 5-methyltetrahydrofolate--homocysteine methyltransferase: M444_08625, M444_36335. Alternatively: 5-Methyltetrahydropteroyltri-L-glutamate + L-Homocysteine <=> Tetrahydropteroyltri-L-glutamate + L-Methionine (R04405, EC 2.1.1.14). Catalysed by 5-methyltetrahydropteroyltriglutamate--homocysteine methyltransferase: M444_26980.

[Reaction sequence 15 (genes listed for only part of it)]
Step 1: Phosphoenolpyruvate + D-Erythrose 4-phosphate => 2-Dehydro-3-deoxy-D-arabino-heptonate 7-phosphate. Phosphoenolpyruvate + D-Erythrose 4-phosphate + H2O <=> 2-Dehydro-3-deoxy-D-arabino-heptonate 7-phosphate + Orthophosphate (R01826, EC 2.5.1.54). Catalysed by 3-deoxy-7-phosphoheptulonate synthase: M444_10840, M444_18430, M444_36465.
Step 2: 2-Dehydro-3-deoxy-D-arabino-heptonate 7-phosphate => 3-Dehydroquinate. 2-Dehydro-3-deoxy-D-arabino-heptonate 7-phosphate <=> 3-Dehydroquinate + Orthophosphate (R03083, EC 4.2.3.4). Catalysed by 3-dehydroquinate synthase: M444_07805.
Step 3: 3-Dehydroquinate => 3-Dehydroshikimate. 3-Dehydroquinate <=> 3-Dehydroshikimate + H2O (R03084, EC 4.2.1.10). Catalysed by 3-dehydroquinate dehydratase II: M444_07800.
Step 4: 3-Dehydroshikimate => Shikimate. Reaction R02413. No gene is listed for this step.
Step 5: Shikimate => Shikimate 3-phosphate. ATP + Shikimate <=> ADP + Shikimate 3-phosphate (R02412, EC 2.7.1.71). Catalysed by shikimate kinase: M444_07810, M444_18385.
Step 6: Shikimate 3-phosphate => 5-O-(1-Carboxyvinyl)-3-phosphoshikimate. Phosphoenolpyruvate + Shikimate 3-phosphate <=> Orthophosphate + 5-O-(1-Carboxyvinyl)-3-phosphoshikimate (R03460, EC 2.5.1.19). Catalysed by 3-phosphoshikimate 1-carboxyvinyltransferase: M444_18405, M444_22880.
Step 7: 5-O-(1-Carboxyvinyl)-3-phosphoshikimate => Chorismate. 5-O-(1-Carboxyvinyl)-3-phosphoshikimate <=> Chorismate + Orthophosphate (R01714, EC 4.2.3.5). Catalysed by chorismate synthase: M444_07815, M444_18390.

[Reaction sequence 16]
Step 1: Chorismate => Anthranilate. Chorismate + Ammonia <=> Anthranilate + Pyruvate + H2O (R00985, EC 4.1.3.27). Catalysed by anthranilate synthase component I: M444_10470. Alternatively: Chorismate + L-Glutamine <=> Anthranilate + Pyruvate + L-Glutamate (R00986, EC 4.1.3.27). Catalysed by anthranilate synthase component I: M444_10470.
Step 2: Anthranilate => N-(5-Phospho-D-ribosyl)anthranilate. N-(5-Phospho-D-ribosyl)anthranilate + Diphosphate <=> Anthranilate + 5-Phospho-alpha-D-ribose 1-diphosphate (R01073, EC 2.4.2.18). Catalysed by anthranilate phosphoribosyltransferase: M444_10975.
Step 3: N-(5-Phospho-D-ribosyl)anthranilate <=> 1-(2-Carboxyphenylamino)-1-deoxy-D-ribulose 5-phosphate (R03509, EC 5.3.1.24). Catalysed by phosphoribosylanthranilate isomerase: M444_16190; phosphoribosyl isomerase A: M444_10495.
Step 4: 1-(2-Carboxyphenylamino)-1-deoxy-D-ribulose 5-phosphate => Indoleglycerol phosphate. 1-(2-Carboxyphenylamino)-1-deoxy-D-ribulose 5-phosphate <=> Indoleglycerol phosphate + CO2 + H2O (R03508, EC 4.1.1.48). Catalysed by indole-3-glycerol phosphate synthase: M444_10450.
Step 5: Indoleglycerol phosphate => L-Tryptophan. L-Serine + Indoleglycerol phosphate <=> L-Tryptophan + D-Glyceraldehyde 3-phosphate + H2O (R02722, EC 4.2.1.20). Catalysed by tryptophan synthase alpha chain: M444_10435; tryptophan synthase beta chain: M444_10440.

[Reaction sequence 17]
Step 1: Chorismate <=> Prephenate (R01715, EC 5.4.99.5). Catalysed by chorismate mutase: M444_10215; chorismate mutase: M444_21085.
Step 2: Prephenate => Phenylpyruvate. Prephenate <=> Phenylpyruvate + H2O + CO2 (R01373, EC 4.2.1.51). Catalysed by prephenate dehydratase: M444_17440.
Step 3: Phenylpyruvate => L-Phenylalanine. L-Phenylalanine + 2-Oxoglutarate <=> Phenylpyruvate + L-Glutamate (R00694, EC 2.6.1.1, 2.6.1.9). Catalysed by aspartate aminotransferase: M444_20605; aspartate aminotransferase: M444_28790; histidinol-phosphate aminotransferase: M444_09670, M444_10515, M444_17545.

[Reaction sequence 18]
Step 1: Chorismate => Prephenate. Reaction R01715 (M444_10215, M444_21085), as in step 1 of reaction sequence 17.
Step 2: Prephenate => 3-(4-Hydroxyphenyl)pyruvate. Prephenate + NAD+ <=> 3-(4-Hydroxyphenyl)pyruvate + CO2 + NADH + H+ (R01728, EC 1.3.1.12). Catalysed by prephenate dehydrogenase: M444_09135, M444_37955.
Step 3: 3-(4-Hydroxyphenyl)pyruvate => L-Tyrosine. L-Tyrosine + 2-Oxoglutarate <=> 3-(4-Hydroxyphenyl)pyruvate + L-Glutamate (R00734, EC 2.6.1.1, 2.6.1.9). Catalysed by aspartate aminotransferase: M444_20605; aspartate aminotransferase: M444_28790; histidinol-phosphate aminotransferase: M444_09670, M444_10515, M444_17545.

[Reaction sequence 19 (genes listed for only part of it)]
Step 1: Pyruvate => (R)-2-Methylmalate. Reaction R07399. No gene is listed for this step.
Step 2: (R)-2-Methylmalate => 2-Methylmaleate. (R)-2-Methylmalate <=> 2-Methylmaleate + H2O (R03896, EC 4.2.1.35). Catalysed by 3-isopropylmalate/(R)-2-methylmalate dehydratase large subunit: M444_24515; 3-isopropylmalate/(R)-2-methylmalate dehydratase small subunit: M444_24520.
Step 3: 2-Methylmaleate => D-erythro-3-Methylmalate. 2-Methylmaleate + H2O <=> D-erythro-3-Methylmalate (R03898, EC 4.2.1.35). Catalysed by 3-isopropylmalate/(R)-2-methylmalate dehydratase large subunit: M444_24515; 3-isopropylmalate/(R)-2-methylmalate dehydratase small subunit: M444_24520.
Step 4: D-erythro-3-Methylmalate => 2-Oxobutanoate. 2-Oxobutanoate + CO2 + NADH + H+ <=> D-erythro-3-Methylmalate + NAD+ (R00994, EC 1.1.1.85). Catalysed by 3-isopropylmalate dehydrogenase: M444_24350.

[Reaction sequence 20 (genes listed for only part of it)]
Step 1: D-Ribulose 5-phosphate + Formaldehyde <=> D-arabino-Hex-3-ulose 6-phosphate. Reaction R05338. No gene is listed for this step.
Step 2: D-arabino-Hex-3-ulose 6-phosphate <=> D-Fructose 6-phosphate. Reaction R05339. No gene is listed for this step.
Step 3: D-Fructose 6-phosphate <=> D-Fructose 1,6-bisphosphate. ATP + D-Fructose 6-phosphate <=> ADP + D-Fructose 1,6-bisphosphate (R00756, EC 2.7.1.11). Catalysed by 6-phosphofructokinase 2: M444_33510; ATP-dependent phosphofructokinase / diphosphate-dependent phosphofructokinase: M444_10855, M444_23825, M444_28665.
Step 4: D-Fructose 1,6-bisphosphate <=> D-Glyceraldehyde 3-phosphate. D-Fructose 1,6-bisphosphate <=> Glycerone phosphate + D-Glyceraldehyde 3-phosphate (R01068, EC 4.1.2.13). Catalysed by fructose-bisphosphate aldolase, class II: M444_06060, M444_18830.

[Further reactions]
- L-Threonine => 2-Oxobutanoate. L-Threonine <=> 2-Oxobutanoate + Ammonia (R00996, EC 4.3.1.19). Catalysed by threonine dehydratase: M444_06670, M444_21750.
- L-Methionine => S-Adenosyl-L-methionine. Orthophosphate + Diphosphate + S-Adenosyl-L-methionine <=> ATP + L-Methionine + H2O (R00177, EC 2.5.1.6). Catalysed by S-adenosylmethionine synthetase: M444_07710, M444_29770, M444_36315, M444_37650.
- L-Arogenate => L-Phenylalanine. L-Arogenate <=> L-Phenylalanine + H2O + CO2 (R00691, EC 4.2.1.51). Catalysed by prephenate dehydratase: M444_17440.
- D-Ribose 5-phosphate => 5-Phospho-alpha-D-ribose 1-diphosphate. ATP + D-Ribose 5-phosphate <=> AMP + 5-Phospho-alpha-D-ribose 1-diphosphate (R01049, EC 2.7.6.1). Catalysed by ribose-phosphate pyrophosphokinase: M444_14695.
- L-Aspartate 4-semialdehyde => L-2,4-Diaminobutanoate. L-Glutamate + L-Aspartate 4-semialdehyde <=> 2-Oxoglutarate + L-2,4-Diaminobutanoate (R06977, EC 2.6.1.76). Catalysed by diaminobutyrate-2-oxoglutarate transaminase: M444_25590.
- 3-Methyl-2-oxobutanoic acid => alpha-Isopropylmalate. alpha-Isopropylmalate + CoA <=> Acetyl-CoA + 3-Methyl-2-oxobutanoic acid + H2O (R01213, EC 2.3.3.13). Catalysed by 2-isopropylmalate synthase: M444_12375, M444_24390.
- alpha-Isopropylmalate => (2R,3S)-3-Isopropylmalate. (2R,3S)-3-Isopropylmalate <=> alpha-Isopropylmalate (R10170, EC 4.2.1.33). Catalysed by 3-isopropylmalate/(R)-2-methylmalate dehydratase large subunit: M444_24515; 3-isopropylmalate/(R)-2-methylmalate dehydratase small subunit: M444_24520.
- (2R,3S)-3-Isopropylmalate => 4-Methyl-2-oxopentanoate. (2R,3S)-3-Isopropylmalate + NAD+ <=> 4-Methyl-2-oxopentanoate + CO2 + NADH + H+ (R10052, EC 1.1.1.85). Catalysed by 3-isopropylmalate dehydrogenase: M444_24350.
- L-Aspartate <=> Oxaloacetate. L-Aspartate + 2-Oxoglutarate <=> Oxaloacetate + L-Glutamate (R00355, EC 2.6.1.1). Catalysed by aspartate aminotransferase: M444_20605; aspartate aminotransferase: M444_28790.
- L-Aspartate => L-Asparagine. ATP + L-Aspartate + L-Glutamine + H2O <=> AMP + Diphosphate + L-Asparagine + L-Glutamate (R00578, EC 6.3.5.4). Catalysed by asparagine synthase (glutamine-hydrolysing): M444_03000, M444_24890, M444_37680.
- L-Glutamate => L-Glutamine. ATP + L-Glutamate + Ammonia <=> ADP + Orthophosphate + L-Glutamine (R00253, EC 6.3.1.2). Catalysed by glutamine synthetase: M444_08425, M444_11210, M444_11290, M444_11430.
- L-Glutamine => L-Glutamate. 2 L-Glutamate + NADP+ <=> L-Glutamine + 2-Oxoglutarate + NADPH + H+ (R00114, EC 1.4.1.13). Catalysed by glutamate synthase (NADPH) large chain: M444_10380; glutamate synthase (NADPH) small chain: gltD (M444_10375), gltD (M444_15195).
- L-Threonine <=> Glycine. L-Threonine <=> Glycine + Acetaldehyde (R00751, EC 4.1.2.48). Catalysed by threonine aldolase: M444_06470, M444_32740.
- Glycine <=> L-Serine. 5,10-Methylenetetrahydrofolate + Glycine + H2O <=> Tetrahydrofolate + L-Serine (R00945, EC 2.1.2.1). Catalysed by glycine hydroxymethyltransferase: glyA (M444_21310), M444_23505, M444_24060.
- L-Serine => Pyruvate. L-Serine <=> Pyruvate + Ammonia (R00220, EC 4.3.1.17, 4.3.1.19). Catalysed by L-serine dehydratase: M444_24055; threonine dehydratase: M444_06670, M444_21750.
- 2-Oxoglutarate <=> L-Glutamate. L-Alanine + 2-Oxoglutarate <=> Pyruvate + L-Glutamate (R00258, EC 2.6.1.2). Catalysed by alanine-synthesizing transaminase: M444_00405, M444_21825.
- (S)-1-Pyrroline-5-carboxylate => L-Proline. L-Proline + NAD+ <=> (S)-1-Pyrroline-5-carboxylate + NADH + H+ (R01248, EC 1.5.1.2). Catalysed by pyrroline-5-carboxylate reductase: M444_19865, M444_23775.
- O-Phospho-L-serine => L-Cysteine. O-Phospho-L-serine + Hydrogen sulfide <=> L-Cysteine + Orthophosphate (R07274, EC 2.5.1.47). Catalysed by cysteine synthase: M444_06355, M444_37675, M444_37790.
- L-Histidinol => L-Histidine. L-Histidinol + 2 NAD+ + H2O <=> L-Histidine + 2 NADH + 2 H+ (R01158, EC 1.1.1.23). Catalysed by histidinol dehydrogenase: M444_10520.
- L-Leucine <=> 4-Methyl-2-oxopentanoate. L-Leucine + 2-Oxoglutarate <=> 4-Methyl-2-oxopentanoate + L-Glutamate (R01090, EC 2.6.1.42). Catalysed by branched-chain amino acid aminotransferase: M444_08070, M444_24355.

Name of this pathway: Biosynthesis of amino acids - Streptomyces sp. Mg1
KEGG pathway strm01230
Class: Pathway map

[Modules complete in this genome]
- Valine/isoleucine biosynthesis, pyruvate => valine / 2-oxobutanoate => isoleucine (M00019)
- Serine biosynthesis, glycerate-3P => serine (M00020)
- Cysteine biosynthesis, serine => cysteine (M00021)
- Histidine biosynthesis, PRPP => histidine (M00026)
- Ornithine biosynthesis, glutamate => ornithine (M00028)
- Cysteine biosynthesis, homocysteine + serine => cysteine (M00338)
- Citrate cycle, first carbon oxidation, oxaloacetate => 2-oxoglutarate (M00010)
- Glycolysis, core module involving three-carbon compounds (M00002)
- PRPP biosynthesis, ribose-5P => PRPP (M00005)
- Pentose phosphate pathway, non-oxidative phase, fructose-6P => ribose-5P (M00007)
- Proline biosynthesis, glutamate => proline (M00015)
- Lysine biosynthesis, succinyl-DAP pathway, aspartate => lysine (M00016)
- Threonine biosynthesis, aspartate => homoserine => threonine (M00018)
- Isoleucine biosynthesis, threonine => 2-oxobutanoate => isoleucine (M00570)
- Leucine biosynthesis, 2-oxoisovalerate => 2-oxoisocaproate (M00432)
- Arginine biosynthesis, ornithine => arginine (M00844)
